Beta oxidation of unsaturated fatty acids (n-7) (mitochondrial) in Homo sapiens
Subsystem of MCF7model_modified (SysBioChalmers/EnzymeConstrained_humanModels), a genome-scale metabolic model of Homo sapiens. It holds 25 reactions and 18 genes.

reaction | equation | compartment | EC | gene rule | PMID
Medium-Chain Acyl Coenzyme A Dehydrogenase | (13Z)-eicosenoyl-CoA + FAD => FADH2 + trans,cis-2,13-eicosadienoyl-CoA | mitochondria | 1.3.8.7, 1.3.8.8, 1.3.8.9, 1.3.99.- | ACADVL or ACADM or ACAD9 | -
Enoyl Coenzyme A Hydratase | H2O + trans,cis-2,13-eicosadienoyl-CoA => 3(S)-hydroxy-13-cis-eicosenoyl-CoA | mitochondria | 4.2.1.17 | HADHA or ECHS1 | -
3-Hydroxyacyl Coenzyme A Dehydrogenase | 3(S)-hydroxy-13-cis-eicosenoyl-CoA + NAD+ => 3-oxo-13-cis-eicosenoyl-CoA + H+ + NADH | mitochondria | 1.1.1.35, 1.1.1.211 | HSD17B10 or HADHA or HADH | -
Acetyl Coenzyme A C-Acyltransferase | 3-oxo-13-cis-eicosenoyl-CoA + CoA => acetyl-CoA + cis-vaccenoyl-CoA | mitochondria | 2.3.1.16, 1.1.1.211 | HADHA or HADHB or ACAA2 | -
Medium-Chain Acyl Coenzyme A Dehydrogenase | cis-vaccenoyl-CoA + FAD => FADH2 + trans,cis-octadeca-2,11-dienoyl-CoA | mitochondria | 1.3.8.7, 1.3.8.8, 1.3.8.9, 1.3.99.- | ACADVL or ACADM or ACAD9 | -
Enoyl Coenzyme A Hydratase | H2O + trans,cis-octadeca-2,11-dienoyl-CoA => (S)-3-hydroxy-11-cis-octadecenoyl-CoA | mitochondria | 4.2.1.17 | HADHA or ECHS1 | -
3-Hydroxyacyl Coenzyme A Dehydrogenase | (S)-3-hydroxy-11-cis-octadecenoyl-CoA + NAD+ => 3-oxo-11-cis-octadecenoyl-CoA + H+ + NADH | mitochondria | 1.1.1.35, 1.1.1.211 | HSD17B10 or HADHA or HADH | -
Acetyl Coenzyme A C-Acyltransferase | 3-oxo-11-cis-octadecenoyl-CoA + CoA => acetyl-CoA + palmitoleoyl-CoA | mitochondria | 2.3.1.16, 1.1.1.211 | HADHA or HADHB or ACAA2 | -
HMR_3250 | FAD + palmitoleoyl-CoA => FADH2 + trans,cis-hexadeca-2,9-dienoyl-CoA | mitochondria | 1.3.8.7, 1.3.8.8, 1.3.8.9, 1.3.99.- | ACADVL or ACADM or ACAD9 | -
HMR_3252 | H2O + trans,cis-hexadeca-2,9-dienoyl-CoA => (S)-3-hydroxypalmitoleoyl-CoA | mitochondria | 4.2.1.17 | HADHA or ECHS1 | -
HMR_3254 | (S)-3-hydroxypalmitoleoyl-CoA + NAD+ => 3-oxopalmitoleoyl-CoA + H+ + NADH | mitochondria | 1.1.1.35, 1.1.1.211 | HSD17B10 or HADHA or HADH | -
HMR_3256 | 3-oxopalmitoleoyl-CoA + CoA => (7Z)-tetradecenoyl-CoA + acetyl-CoA | mitochondria | 2.3.1.16, 1.1.1.211 | HADHA or HADHB or ACAA2 | -
HMR_3258 | (7Z)-tetradecenoyl-CoA + FAD => FADH2 + trans,cis-myristo-2,7-dienoyl-CoA | mitochondria | 1.3.8.7, 1.3.8.8, 1.3.8.9, 1.3.99.- | ACADVL or ACADM or ACAD9 | -
HMR_3260 | H2O + trans,cis-myristo-2,7-dienoyl-CoA => cis-(3S)-hydroxytetradec-7-enoyl-CoA | mitochondria | 4.2.1.17 | HADHA or ECHS1 | -
HMR_3262 | cis-(3S)-hydroxytetradec-7-enoyl-CoA + NAD+ => 3-oxomyrist-7-enoyl-CoA + H+ + NADH | mitochondria | 1.1.1.35, 1.1.1.211 | HSD17B10 or HADHA or HADH | -
HMR_3264 | 3-oxomyrist-7-enoyl-CoA + CoA => (5Z)-dodecenoyl-CoA + acetyl-CoA | mitochondria | 2.3.1.16, 1.1.1.211 | HADHA or HADHB or ACAA2 | -
HMR_3272 | (2E)-dodecenoyl-CoA <=> (5Z)-dodecenoyl-CoA | mitochondria | 5.3.3.8, 5.3.3.- | ECH1 or ECI1 or ECI2 | -
HMR_3356 | (13Z)-eicosenoyl-CoA + O2 => H2O2 + trans,cis-2,13-eicosadienoyl-CoA | peroxisome | 1.3.3.6 | ACOX3 or ACOX1 | -
HMR_3357 | H2O + trans,cis-2,13-eicosadienoyl-CoA => 3(S)-hydroxy-13-cis-eicosenoyl-CoA | peroxisome | 4.2.1.17 | EHHADH | -
HMR_3358 | 3(S)-hydroxy-13-cis-eicosenoyl-CoA + NAD+ => 3-oxo-13-cis-eicosenoyl-CoA + H+ + NADH | peroxisome | 1.1.1.35, 1.1.1.211 | EHHADH or HSD17B4 | -
HMR_3359 | 3-oxo-13-cis-eicosenoyl-CoA + CoA => acetyl-CoA + cis-vaccenoyl-CoA | peroxisome | 2.3.1.16 | ACAA1 or MYO5B | -
HMR_3360 | cis-vaccenoyl-CoA + O2 => H2O2 + trans,cis-octadeca-2,11-dienoyl-CoA | peroxisome | 1.3.3.6 | ACOX3 or ACOX1 | -
HMR_3361 | H2O + trans,cis-octadeca-2,11-dienoyl-CoA => (S)-3-hydroxy-11-cis-octadecenoyl-CoA | peroxisome | 4.2.1.17 | EHHADH | -
HMR_3362 | (S)-3-hydroxy-11-cis-octadecenoyl-CoA + NAD+ => 3-oxo-11-cis-octadecenoyl-CoA + H+ + NADH | peroxisome | 1.1.1.35, 1.1.1.211 | EHHADH or HSD17B4 | -
HMR_3363 | 3-oxo-11-cis-octadecenoyl-CoA + CoA => acetyl-CoA + palmitoleoyl-CoA | peroxisome | 2.3.1.16 | ACAA1 or MYO5B | -